One subsystem of SRR9220002.asm1 (Gibbons-Lab/2021_microbiome_course_data), a genome-scale metabolic model of an organism or community that the file does not name: 24 reactions.
The model file names no subsystems; reactions are grouped by the subsystem or pathway that their identifiers have in BiGG, VMH, KEGG or MetaCyc, so a group may be only a fragment of its pathway.

1. 1,4-alpha-D-glucan transport via diffusion (extracellular to periplasm) irreversible, EC 2.4.1.161
   1,4-alpha-D-glucan [extracellular space] → 1,4-alpha-D-glucan [periplasm]

2. 2 5 diketo D gluconate transport via diffusion  extracellular to periplasm
   2,5-diketo-D-gluconate [extracellular space] ⇌ 2,5-diketo-D-gluconate [periplasm]

3. Ketogluconate transport via diffusion  extracellular to periplasm
   2-Dehydro-D-gluconate [extracellular space] ⇌ 2-Dehydro-D-gluconate [periplasm]

4. 3OXOADPt LPAREN ex RPAREN
   3-Oxoadipate [extracellular space] ⇌ 3-Oxoadipate [periplasm]

5. Protocatechuate outher membrane transport
   3,4-Dihydroxybenzoate [extracellular space] ⇌ 3,4-Dihydroxybenzoate [periplasm]

6. 4-Hydroxybenzoate transport (extracellular)
   4-Hydroxybenzoate [extracellular space] ⇌ 4-Hydroxybenzoate [periplasm]

7. 4 Oxopentanoate transport via diffusion
   4 Oxopentanoate [extracellular space] ⇌ 4 Oxopentanoate [periplasm]

8. Benzyl alcohol transport via diffusion (extraorganism to periplasm)
   Benzyl alcohol [periplasm] ⇌ Benzyl alcohol [extracellular space]

9. Co transport via diffusion (extracellular to periplasm)
   Carbon monoxide [extracellular space] ⇌ Carbon monoxide [periplasm]
   Genes: none (spontaneous)

10. Creatine transport via diffusion  extracellular to periplasm
   Creatine cytosol [extracellular space] ⇌ Creatine cytosol [periplasm]

11. Creatinine transport via diffusion  extracellular to periplasm
   Creatinine [extracellular space] ⇌ Creatinine [periplasm]

12. Ferric-dicitrate transport via ton system (extracellular)
   Fe(III)dicitrate [extracellular space] + H+ [periplasm] → Fe(III)dicitrate [periplasm] + H+ [cytosol]

13. Fe-enterobactin transport via ton system (extracellular)
   Fe-enterobactin [extracellular space] + H+ [periplasm] → Fe-enterobactin [periplasm] + H+ [cytosol]

14. Glutarate transport via diffusion  extracellular to periplasm
   Glutarate [extracellular space] ⇌ Glutarate [periplasm]

15. Bicarbonate transport via diffusion (extracellular to periplasm)
   Bicarbonate [extracellular space] ⇌ Bicarbonate [periplasm]

16. MaltoseMaltotriose transport via diffusion (extracellular to periplasm) irreversible
   Maltose [extracellular space] → Maltose [periplasm]

17. Cytosine transport in via diffusion
   5-Methylcytosine [extracellular space] ⇌ 5-Methylcytosine [periplasm]

18. Phenylethanol transport difusion
   Phenylethyl alcohol [extracellular space] ⇌ Phenylethyl alcohol [periplasm]

19. R 3 Hydroxy acid transport diffusion C101  extracellular to periplasm
   3 Hydroxy 4Z decenic acid [periplasm] ⇌ 3 Hydroxy 4Z decenic acid [extracellular space]

20. R 3 Hydroxy acid transport diffusion C50  extracellular to periplasm
   3 Hydroxypentanoic acid [periplasm] ⇌ 3 Hydroxypentanoic acid [extracellular space]

21. R 3 Hydroxy acid transport diffusion C80  extracellular to periplasm
   3 hydroxyoctanoic acid [periplasm] ⇌ 3 hydroxyoctanoic acid [extracellular space]

22. Salmochelin S4 Fe III transport via ton system extracellular
   H+ [periplasm] + Salmochelin-S4-Fe-III [extracellular space] → H+ [cytosol] + Salmochelin-S4-Fe-III [periplasm]

23. Trinitrotoluene transport via diffusion  extracellular to periplasm  irreversible
   2 4 6 Trinitrotoluene [extracellular space] → 2 4 6 Trinitrotoluene [periplasm]

24. Uridine transport via diffusion (extracellular to periplasm)
   Uridine [extracellular space] ⇌ Uridine [periplasm]

Subsystem: Transport, Outer Membrane